Pathway: Biosynthesis of secondary metabolites - Phragmites australis (common reed) (part 3 of 6)
KEGG pathway paua01110
Organism: Phragmites australis (common reed) (Eukaryotes > Plants > Monocots > Grass family)
Projected from a reference pathway through KEGG orthologs, so not all of it need apply to this organism.

## C10-C20 isoprenoid biosynthesis, bacteria (module M00364, complete in this genome)
2. Geranyl diphosphate + Isopentenyl diphosphate <=> trans,trans-Farnesyl diphosphate. Geranyl diphosphate + Isopentenyl diphosphate <=> Diphosphate + trans,trans-Farnesyl diphosphate (R02003, EC 2.5.1.10). Catalysed by farnesyl diphosphate synthase: 133885527, 133887780, 133908564, 133918616, 133918776, 133923696, 133925144, 133929335; geranylgeranyl diphosphate synthase, type II: 133885535, 133890356, 133893341, 133894426, 133919475, 133921585.
3. trans,trans-Farnesyl diphosphate + Isopentenyl diphosphate <=> Geranylgeranyl diphosphate. trans,trans-Farnesyl diphosphate + Isopentenyl diphosphate <=> Diphosphate + Geranylgeranyl diphosphate (R02061, EC 2.5.1.29). Catalysed by geranylgeranyl diphosphate synthase, type II: 133885535, 133890356, 133893341, 133894426, 133919475, 133921585.

## Tyrosine biosynthesis, chorismate => arogenate => tyrosine (module M00040, complete in this genome)
1. Chorismate <=> Prephenate (R01715, EC 5.4.99.5). Catalysed by chorismate mutase: 133895651, 133898606, 133908814, 133921470, 133922542.
2. Prephenate <=> L-Arogenate. Oxaloacetate + L-Arogenate <=> L-Aspartate + Prephenate (R01731, EC 2.6.1.78). Catalysed by bifunctional aspartate aminotransferase and glutamate/aspartate-prephenate aminotransferase: 133885701, 133928939.
3. L-Arogenate <=> L-Tyrosine. L-Arogenate + NADP+ <=> L-Tyrosine + CO2 + NADPH + H+ (R00733, EC 1.3.1.78). Catalysed by arogenate dehydrogenase (NADP+), plant: 133883674, 133926852, 133927366, 133927369, 133931309.

## Flavonoid biosynthesis, naringenin => pelargonidin (module M00138, complete in this genome)
1. Naringenin <=> Dihydrokaempferol. Naringenin + 2-Oxoglutarate + Oxygen <=> Dihydrokaempferol + Succinate + CO2 (R02444, EC 1.14.11.9). Catalysed by naringenin 3-dioxygenase: 133887863, 133923702.
2. Dihydrokaempferol <=> cis-3,4-Leucopelargonidin. cis-3,4-Leucopelargonidin + NADP+ <=> Dihydrokaempferol + NADPH + H+ (R03123, EC 1.1.1.219). Catalysed by bifunctional dihydroflavonol 4-reductase/flavanone 4-reductase: 133888886.
3. cis-3,4-Leucopelargonidin <=> Pelargonidin. cis-3,4-Leucopelargonidin + 2-Oxoglutarate + Oxygen <=> Pelargonidin + Succinate + CO2 + 2 H2O (R04276, EC 1.14.20.4). Catalysed by anthocyanidin synthase: 133917329, 133922893.

## Cysteine biosynthesis, serine => cysteine (module M00021, complete in this genome)
1. L-Serine <=> O-Acetyl-L-serine. L-Serine + Acetyl-CoA <=> O-Acetyl-L-serine + CoA (R00586, EC 2.3.1.30). Catalysed by serine O-acetyltransferase: 133885692, 133908623, 133910929, 133911525, 133912888, 133916730, 133919547, 133929889.
2. O-Acetyl-L-serine + Hydrogen sulfide <=> L-Cysteine. O-Acetyl-L-serine + Hydrogen sulfide <=> L-Cysteine + Acetate (R00897, EC 2.5.1.47). Catalysed by cysteine synthase: 133905210, 133905876, 133908832, 133916641, 133922392, 133924209, 133926243, 133926905, 133930858; L-3-cyanoalanine synthase/ cysteine synthase: 133923895.

## Plastoquinone biosynthesis, homogentisate + solanesyl-PP => plastoquinol (module M00933, complete in this genome)
1. Homogentisate + all-trans-Nonaprenyl diphosphate <=> 2-Methyl-6-solanyl-1,4-benzoquinol. Homogentisate + all-trans-Nonaprenyl diphosphate <=> 2-Methyl-6-solanyl-1,4-benzoquinol + Diphosphate + CO2 (R08782, EC 2.5.1.117). Catalysed by homogentisate solanesyltransferase: 133890768, 133891990.
2. 2-Methyl-6-solanyl-1,4-benzoquinol <=> Plastoquinol-9. S-Adenosyl-L-methionine + 2-Methyl-6-solanyl-1,4-benzoquinol <=> S-Adenosyl-L-homocysteine + Plastoquinol-9 (R10709, EC 2.1.1.295). Catalysed by MPBQ/MSBQ methyltransferase: 133892054, 133904403, 133906650.

## Photorespiration (module M00532, partly present)
1. D-Ribulose 1,5-bisphosphate <=> 2-Phosphoglycolate + 3-Phospho-D-glycerate. D-Ribulose 1,5-bisphosphate + Oxygen <=> 3-Phospho-D-glycerate + 2-Phosphoglycolate (R03140, EC 4.1.1.39). Catalysed by ribulose-bisphosphate carboxylase small chain: 133904398, 133904772, 133905915, 133906119, 133906175, 133906214, 133906240, 133906293, 133918376, 133922211.
2. 2-Phosphoglycolate <=> Glycolate. 2-Phosphoglycolate + H2O <=> Glycolate + Orthophosphate (R01334, EC 3.1.3.18). Catalysed by phosphoglycolate phosphatase: 133897207, 133924480.
3. Glycolate + Oxygen <=> Glyoxylate + Hydrogen peroxide (R00475, EC 1.1.3.15). Catalysed by (S)-2-hydroxy-acid oxidase: 133888593, 133889294, 133890450, 133890793, 133892612, 133893533, 133913476, 133925023.
4. Hydrogen peroxide <=> Oxygen. 2 Hydrogen peroxide <=> Oxygen + 2 H2O (R00009, EC 1.11.1.6). Catalysed by catalase: 133911509, 133916985, 133918215, 133927434, 133931212.
5. From the product of step 3: Glyoxylate + L-Glutamate <=> 2-Oxoglutarate + Glycine. Glycine + 2-Oxoglutarate <=> Glyoxylate + L-Glutamate (R00372, EC 2.6.1.4, 2.6.1.44). Catalysed by alanine-glyoxylate transaminase / (R)-3-amino-2-methylpropionate-pyruvate transaminase: 133884492, 133911028, 133911700, 133916141, 133929075; alanine-glyoxylate transaminase / serine-glyoxylate transaminase / serine-pyruvate transaminase: 133899737; glutamate--glyoxylate aminotransferase: 133890036, 133892060.
* Alternative to step 5: Glyoxylate => Glycine. L-Alanine + Glyoxylate <=> Pyruvate + Glycine (R00369, EC 2.6.1.44). Catalysed by alanine-glyoxylate transaminase / (R)-3-amino-2-methylpropionate-pyruvate transaminase: 133884492, 133911028, 133911700, 133916141, 133929075; alanine-glyoxylate transaminase / serine-glyoxylate transaminase / serine-pyruvate transaminase: 133899737; glutamate--glyoxylate aminotransferase: 133890036, 133892060.
6. Glycine <=> L-Serine. 5,10-Methylenetetrahydrofolate + Glycine + H2O <=> Tetrahydrofolate + L-Serine (R00945, EC 2.1.2.1). Catalysed by glycine hydroxymethyltransferase: 133900084, 133906296, 133909279, 133913266, 133915489, 133925504.
7. L-Serine + Glyoxylate <=> Hydroxypyruvate + Glycine (R00588, EC 2.6.1.45). Catalysed by alanine-glyoxylate transaminase / serine-glyoxylate transaminase / serine-pyruvate transaminase: 133899737.
8. Hydroxypyruvate <=> D-Glycerate. D-Glycerate + NAD+ <=> Hydroxypyruvate + NADH + H+ (R01388, EC 1.1.1.29, 1.1.1.81). Catalysed by glycerate dehydrogenase: 133918164, 133922890; glyoxylate/hydroxypyruvate reductase: 133888544, 133910649, 133923818, 133923820. Alternatively: D-Glycerate + NADP+ <=> Hydroxypyruvate + NADPH + H+ (R01392, EC 1.1.1.79, 1.1.1.81). Catalysed by glyoxylate/hydroxypyruvate reductase: 133888544, 133910649, 133923818, 133923820; glyoxylate/succinic semialdehyde reductase: 133905107, 133914617, 133919108, 133921943.
9. D-Glycerate <=> 3-Phospho-D-glycerate. ATP + D-Glycerate <=> ADP + 3-Phospho-D-glycerate (R01514, EC 2.7.1.31). Catalysed by D-glycerate 3-kinase: 133908492, 133918165.
10. From the product of step 7: Glycine <=> Ammonia. Glycine + Tetrahydrofolate + NAD+ <=> 5,10-Methylenetetrahydrofolate + Ammonia + CO2 + NADH + H+ (R01221, EC 1.4.1.27). Catalysed by glycine cleavage system P protein (glycine dehydrogenase): 133908589, 133919139; dihydrolipoyl dehydrogenase: 133885771, 133900788, 133900902, 133911446, 133911664, 133928489, 133928500; glycine cleavage system T protein (aminomethyltransferase): 133888591, 133925024; glycine cleavage system H protein: 133918442.

## Siroheme biosynthesis, glutamyl-tRNA => siroheme (module M00846, partly present)
1. L-Glutamyl-tRNA(Glu) <=> (S)-4-Amino-5-oxopentanoate. Reaction R04109 (133904126, 133906994), as in step 2 of module M00121.
2. (S)-4-Amino-5-oxopentanoate <=> 5-Aminolevulinate. Reaction R02272 (133884591, 133929125), as in step 3 of module M00121.
3. 5-Aminolevulinate <=> Porphobilinogen. Reaction R00036 (133927344, 133931332), as in step 4 of module M00121.
4. Porphobilinogen <=> Hydroxymethylbilane. Reaction R00084 (133918433, 133922607), as in step 5 of module M00121.
5. Hydroxymethylbilane <=> Uroporphyrinogen III. Reaction R03165 (133916799), as in step 6 of module M00121.
6. Uroporphyrinogen III <=> Precorrin 2. 2 S-Adenosyl-L-methionine + Uroporphyrinogen III <=> 2 S-Adenosyl-L-homocysteine + Precorrin 2 (R03194, EC 2.1.1.107). Catalysed by uroporphyrin-III C-methyltransferase: 133916370.
7. Precorrin 2 <=> Sirohydrochlorin. Reaction R03947. No gene is listed for this step.
8. Sirohydrochlorin <=> Siroheme. Siroheme + 2 H+ <=> Fe2+ + Sirohydrochlorin (R02864, EC 4.99.1.4). Catalysed by sirohydrochlorin ferrochelatase: 133918819, 133922250.

## Castasterone biosynthesis, plants, campesterol => castasterone (module M00371, partly present)
1. Campesterol <=> 22alpha-Hydroxy-campesterol. Campesterol + Oxygen + [Reduced NADPH---hemoprotein reductase] <=> 22alpha-Hydroxy-campesterol + [Oxidized NADPH---hemoprotein reductase] + H2O (R07445, EC 1.14.14.178). Catalysed by steroid 22S-hydroxylase: 133911973, 133916580; steroid 22S-hydroxylase: 133888713, 133917948, 133923541.
2. 22alpha-Hydroxy-campesterol <=> (22S)-22-Hydroxycampest-4-en-3-one. 22alpha-Hydroxy-campesterol + [Reduced NADPH---hemoprotein reductase] + Oxygen <=> (22S)-22-Hydroxycampest-4-en-3-one + [Oxidized NADPH---hemoprotein reductase] + 2 H2O (R07446, EC 1.14.19.79). Catalysed by 3beta,22alpha-dihydroxysteroid 3-dehydrogenase: 133887162, 133900648, 133905199, 133906458.
3. (22S)-22-Hydroxycampest-4-en-3-one <=> 22alpha-Hydroxy-5alpha-campestan-3-one. (22S)-22-Hydroxycampest-4-en-3-one + NADPH + H+ <=> 22alpha-Hydroxy-5alpha-campestan-3-one + NADP+ (R07447, EC 1.3.1.22). Catalysed by steroid 5-alpha-reductase: 133885708, 133909167.
4. 22alpha-Hydroxy-5alpha-campestan-3-one <=> 3-Dehydro-6-deoxoteasterone. Reaction R07791. No gene is listed for this step.
5. 3-Dehydro-6-deoxoteasterone => 6-Deoxotyphasterol. Reaction R07473. No gene is listed for this step.
6. 6-Deoxotyphasterol <=> 6-Deoxocastasterone. Reaction R07474. No gene is listed for this step.
7. 6-Deoxocastasterone <=> 6alpha-Hydroxycastasterone. 6-Deoxocastasterone + Oxygen + [Reduced NADPH---hemoprotein reductase] <=> 6alpha-Hydroxycastasterone + H2O + [Oxidized NADPH---hemoprotein reductase] (R07450, EC 1.14.14.179). Catalysed by brassinosteroid 6-oxygenase: 133912852, 133915872, 133920596.
8. 6alpha-Hydroxycastasterone <=> Castasterone. 6alpha-Hydroxycastasterone + Oxygen + [Reduced NADPH---hemoprotein reductase] <=> Castasterone + 2 H2O + [Oxidized NADPH---hemoprotein reductase] (R07451, EC 1.14.14.179). Catalysed by brassinosteroid 6-oxygenase: 133912852, 133915872, 133920596.

## Ornithine-ammonia cycle (module M00978, partly present)
1. Ammonia <=> L-Glutamine. ATP + L-Glutamate + Ammonia <=> ADP + Orthophosphate + L-Glutamine (R00253, EC 6.3.1.2). Catalysed by glutamine synthetase: 133887845, 133911935, 133913155, 133914817, 133915597, 133916616, 133919740, 133921296, 133925158.
2. L-Glutamine <=> Carbamoyl phosphate. 2 ATP + L-Glutamine + HCO3- + H2O <=> 2 ADP + Orthophosphate + L-Glutamate + Carbamoyl phosphate (R00575, EC 6.3.5.5). Catalysed by carbamoyl-phosphate synthase large subunit: 133904966, 133914507; carbamoyl-phosphate synthase small subunit: 133919639, 133921415.
3. Carbamoyl phosphate <=> L-Citrulline. Carbamoyl phosphate + L-Ornithine <=> Orthophosphate + L-Citrulline (R01398, EC 2.1.3.3). Catalysed by ornithine carbamoyltransferase: 133919618, 133921429.
4. L-Citrulline <=> N-(L-Arginino)succinate. ATP + L-Citrulline + L-Aspartate <=> AMP + Diphosphate + N-(L-Arginino)succinate (R01954, EC 6.3.4.5). Catalysed by argininosuccinate synthase: 133888418.
5. N-(L-Arginino)succinate <=> L-Arginine. N-(L-Arginino)succinate <=> Fumarate + L-Arginine (R01086, EC 4.3.2.1). Catalysed by argininosuccinate lyase: 133911005, 133916260.
6. L-Arginine <=> CO2 + Ammonia. Reaction R13308. No gene is listed for this step.

## Pantothenate biosynthesis, valine/L-aspartate => pantothenate (module M00119, partly present)
1. L-Valine <=> 3-Methyl-2-oxobutanoic acid. Reaction R01214 (133903592, 133907291, 133911960, 133916591, 133924745), as in step 5 of module M00019.
2. 3-Methyl-2-oxobutanoic acid <=> 2-Dehydropantoate. 5,10-Methylenetetrahydrofolate + 3-Methyl-2-oxobutanoic acid + H2O <=> Tetrahydrofolate + 2-Dehydropantoate (R01226, EC 2.1.2.11). Catalysed by 3-methyl-2-oxobutanoate hydroxymethyltransferase: 133892563, 133924996.
3. 2-Dehydropantoate <=> (R)-Pantoate. Reaction R02472. No gene is listed for this step.
4. New starting compound: L-Aspartate <=> beta-Alanine. L-Aspartate <=> beta-Alanine + CO2 (R00489, EC 4.1.1.15). Catalysed by glutamate decarboxylase: 133888624, 133888828, 133896245, 133911988, 133913183, 133915569, 133916567, 133924306, 133924309.
5. (R)-Pantoate + beta-Alanine <=> Pantothenate. ATP + (R)-Pantoate + beta-Alanine <=> AMP + Diphosphate + Pantothenate (R02473, EC 6.3.2.1). Catalysed by pantoate--beta-alanine ligase: 133903746.

## Trehalose biosynthesis, D-glucose-1P => trehalose (module M00565, partly present)
1. D-Glucose 1-phosphate <=> ADP-glucose. ATP + D-Glucose 1-phosphate <=> Diphosphate + ADP-glucose (R00948, EC 2.7.7.27). Catalysed by glucose-1-phosphate adenylyltransferase: 133884936, 133888878, 133891455, 133895267, 133897820, 133898917, 133913248, 133915510.
2. ADP-glucose <=> Amylose. ADP-glucose + Amylose <=> ADP + Amylose (R02421, EC 2.4.1.21, 2.4.1.242). Catalysed by starch synthase: 133884722, 133895684, 133903339, 133907037, 133916835, 133919785, 133921249, 133925027, 133926292, 133927583, 133929294, 133930580; granule-bound starch synthase: 133892799, 133926174, 133930922.
3. Amylose <=> Starch (R02110, EC 2.4.1.18). Catalysed by 1,4-alpha-glucan branching enzyme: 133888438, 133919022, 133922051, 133924164, 133926700, 133927421, 133931214.
4. Starch <=> Maltodextrin. Starch + n H2O <=> (n+1) Maltodextrin (R11261, EC 3.2.1.68). Catalysed by isoamylase: 133885873, 133895551, 133896817, 133899216, 133928828.
5. Maltodextrin <=> 1-alpha-D-[(1->4)-alpha-D-Glucosyl](n-1)-alpha-D-glucopyranoside. Reaction R01824. No gene is listed for this step.
6. 1-alpha-D-[(1->4)-alpha-D-Glucosyl](n-1)-alpha-D-glucopyranoside <=> alpha,alpha-Trehalose. Reaction R11256. No gene is listed for this step.

## Phenylalanine biosynthesis, chorismate => phenylpyruvate => phenylalanine (module M00024, partly present)
1. Chorismate <=> Prephenate. Reaction R01715 (133895651, 133898606, 133908814, 133921470, 133922542), as in step 1 of module M00040.
2. Prephenate <=> Phenylpyruvate. Prephenate <=> Phenylpyruvate + H2O + CO2 (R01373, EC 4.2.1.51, 4.2.1.91). Catalysed by arogenate/prephenate dehydratase: 133888821, 133892735, 133897621, 133902225, 133902899, 133903804, 133907766, 133912238, 133916351, 133924157.
3. Phenylpyruvate <=> L-Phenylalanine. L-Phenylalanine + 2-Oxoglutarate <=> Phenylpyruvate + L-Glutamate (R00694, EC 2.6.1.1, 2.6.1.5, 2.6.1.9). Catalysed by aspartate aminotransferase, chloroplastic: 133920003, 133921012; tyrosine aminotransferase: 133887289, 133887358, 133900080, 133900356, 133918830; histidinol-phosphate aminotransferase: 133919647, 133921407; aspartate aminotransferase, cytoplasmic: 133908794, 133921292; aspartate aminotransferase, mitochondrial: 133918707; bifunctional aspartate aminotransferase and glutamate/aspartate-prephenate aminotransferase: 133885701, 133928939.

## Flavanone biosynthesis, p-coumaroyl-CoA => liquiritigenin (module M00940, partly present)
1. p-Coumaroyl-CoA <=> Isoliquiritigenin. p-Coumaroyl-CoA + 3 Malonyl-CoA + NADPH + H+ <=> Isoliquiritigenin + 4 CoA + 3 CO2 + NADP+ + H2O (R06568, EC 2.3.1.170). Catalysed by chalcone synthase: 133886745, 133900095, 133907041, 133907042.
2. Isoliquiritigenin <=> Liquiritigenin (R06556, EC 5.5.1.6). Catalysed by chalcone isomerase: 133886127, 133905343, 133906561, 133913649, 133915140.

## Further reactions
* trans,trans-Farnesyl diphosphate <=> Presqualene diphosphate. 2 trans,trans-Farnesyl diphosphate <=> Diphosphate + Presqualene diphosphate (R00702, EC 2.5.1.21). Catalysed by farnesyl-diphosphate farnesyltransferase: 133913577, 133915218.
* Presqualene diphosphate <=> Squalene. Presqualene diphosphate + NADPH + H+ <=> Diphosphate + Squalene + NADP+ (R02872, EC 2.5.1.21). Catalysed by farnesyl-diphosphate farnesyltransferase: 133913577, 133915218.
* Squalene <=> (S)-2,3-Epoxysqualene. Squalene + Oxygen + [Reduced NADPH---hemoprotein reductase] <=> (S)-2,3-Epoxysqualene + [Oxidized NADPH---hemoprotein reductase] + H2O (R02874, EC 1.14.14.17). Catalysed by squalene monooxygenase: 133911959, 133916594.
* Lanosterol <=> 4,4-Dimethyl-5alpha-cholesta-8,14,24-trien-3beta-ol. Lanosterol + 3 [Reduced NADPH---hemoprotein reductase] + 3 Oxygen <=> 4,4-Dimethyl-5alpha-cholesta-8,14,24-trien-3beta-ol + Formate + 3 [Oxidized NADPH---hemoprotein reductase] + 4 H2O (R05640, EC 1.14.14.154). Catalysed by sterol 14alpha-demethylase: 133886705, 133892008, 133900001, 133900429.
* 4,4-Dimethyl-5alpha-cholesta-8,14,24-trien-3beta-ol <=> 14-Demethyllanosterol. 14-Demethyllanosterol + NADP+ <=> 4,4-Dimethyl-5alpha-cholesta-8,14,24-trien-3beta-ol + NADPH + H+ (R05639, EC 1.3.1.70). Catalysed by Delta14-sterol reductase: 133897600, 133902433.
* Zymosterol <=> Fecosterol. S-Adenosyl-L-methionine + Zymosterol <=> S-Adenosyl-L-homocysteine + Fecosterol (R04427, EC 2.1.1.41). Catalysed by sterol 24-C-methyltransferase: 133890967, 133893375, 133913599, 133913600.
* Vindoline + Catharanthine <=> 3',4'-Anhydrovinblastine (R05858). Catalysed by peroxidase PRX1: 133909656.
* Isopentenyl phosphate <=> Isopentenyl diphosphate. ATP + Isopentenyl phosphate <=> ADP + Isopentenyl diphosphate (R10093, EC 2.7.4.26). Catalysed by isopentenyl phosphate kinase: 133908817, 133921479.
* (+)-Pinoresinol <=> Lariciresinol. Lariciresinol + NADP+ <=> (+)-Pinoresinol + NADPH + H+ (R10225, EC 1.23.1.1). Catalysed by pinoresinol/lariciresinol reductase: 133906517, 133906598.
* Lariciresinol <=> Secoisolariciresinol. Secoisolariciresinol + NADP+ <=> Lariciresinol + NADPH + H+ (R10226, EC 1.23.1.2). Catalysed by pinoresinol/lariciresinol reductase: 133906517, 133906598.
* 4-Hydroxybenzoate + all-trans-Polyprenyl diphosphate <=> 4-Hydroxy-3-polyprenylbenzoate. all-trans-Polyprenyl diphosphate + 4-Hydroxybenzoate <=> 4-Hydroxy-3-polyprenylbenzoate + Diphosphate (R05000, EC 2.5.1.39). Catalysed by 4-hydroxybenzoate polyprenyltransferase: 133920854.
* 2-Methoxy-6-all-trans-polyprenyl-1,4-benzoquinol <=> 5-Methoxy-2-methyl-3-(all-trans-polyprenyl)benzene-1,4-diol. S-Adenosyl-L-methionine + 2-Methoxy-6-all-trans-polyprenyl-1,4-benzoquinol <=> S-Adenosyl-L-homocysteine + 5-Methoxy-2-methyl-3-(all-trans-polyprenyl)benzene-1,4-diol (R09737, EC 2.1.1.201). Catalysed by 2-methoxy-6-polyprenyl-1,4-benzoquinol methylase: 133909704, 133929945.
* Indoleglycerol phosphate <=> Indole. Indoleglycerol phosphate <=> Indole + D-Glyceraldehyde 3-phosphate (R02340, EC 4.1.2.8, 4.2.1.20). Catalysed by tryptophan synthase alpha chain: 133891329, 133892674, 133913526; tryptophan synthase beta chain: 133896322, 133898418; tryptophan synthase beta chain: 133883401; indole-3-glycerol-phosphate lyase: 133913527, 133913528, 133913529.
* Indole <=> Indolin-2-one. Indole + [Reduced NADPH---hemoprotein reductase] + Oxygen <=> Indolin-2-one + [Oxidized NADPH---hemoprotein reductase] + H2O (R07403, EC 1.14.14.153). Catalysed by indole-2-monooxygenase: 133914438.
* DIBOA <=> DIBOA-glucoside. UDP-glucose + DIBOA <=> UDP + DIBOA-glucoside (R07426, EC 2.4.1.202). Catalysed by UDP-glucosyltransferase BX8/BX9: 133890504, 133893690, 133914060.
* Canthaxanthin <=> Phoenicoxanthin. Canthaxanthin + 2 Reduced ferredoxin + H+ + Oxygen <=> Phoenicoxanthin + 2 Oxidized ferredoxin + H2O (R07568, EC 1.14.15.24). Catalysed by beta-carotene 3-hydroxylase: 133889152, 133911471, 133917040, 133924824.
* Phoenicoxanthin <=> Astaxanthin. Phoenicoxanthin + 2 Reduced ferredoxin + H+ + Oxygen <=> Astaxanthin + 2 Oxidized ferredoxin + H2O (R07572, EC 1.14.15.24). Catalysed by beta-carotene 3-hydroxylase: 133889152, 133911471, 133917040, 133924824.
* L-Arogenate <=> L-Phenylalanine. L-Arogenate <=> L-Phenylalanine + H2O + CO2 (R00691, EC 4.2.1.51, 4.2.1.91). Catalysed by arogenate/prephenate dehydratase: 133888821, 133892735, 133897621, 133902225, 133902899, 133903804, 133907766, 133912238, 133916351, 133924157.
* L-Glutamate + L-Cysteine => gamma-L-Glutamyl-L-cysteine. ATP + L-Glutamate + L-Cysteine <=> ADP + Orthophosphate + gamma-L-Glutamyl-L-cysteine (R00894, EC 6.3.2.2). Catalysed by glutamate---cysteine ligase: 133884779, 133928362.
* beta-Sitosterol <=> Stigmasterol. beta-Sitosterol + NADPH + H+ + Oxygen <=> Stigmasterol + NADP+ + 2 H2O (R07489, EC 1.14.19.41). Catalysed by sterol 22-desaturase: 133891535, 133893054, 133919677.
* 24-Methylenecholesterol <=> 24-epi-Campesterol. 24-Methylenecholesterol + NADPH + H+ <=> 24-epi-Campesterol + NADP+ (R11096, EC 1.3.1.-). Catalysed by Delta24-sterol reductase: 133927456, 133931188.
* 24-epi-Campesterol <=> Brassicasterol. 24-epi-Campesterol + NADPH + H+ + Oxygen <=> Brassicasterol + NADP+ + 2 H2O (R11097, EC 1.14.19.41). Catalysed by sterol 22-desaturase: 133891535, 133893054, 133919677.
* Campest-4-en-3-one <=> 5alpha-Campestan-3-one. Campest-4-en-3-one + NADPH + H+ <=> 5alpha-Campestan-3-one + NADP+ (R07429, EC 1.3.1.22). Catalysed by steroid 5-alpha-reductase: 133885708, 133909167.
* Campestanol <=> 6-Deoxocathasterone. Campestanol + Oxygen + [Reduced NADPH---hemoprotein reductase] <=> 6-Deoxocathasterone + [Oxidized NADPH---hemoprotein reductase] + H2O (R07454, EC 1.14.14.178). Catalysed by steroid 22S-hydroxylase: 133911973, 133916580; steroid 22S-hydroxylase: 133888713, 133917948, 133923541.
* 6-Deoxoteasterone <=> 3-Dehydro-6-deoxoteasterone. 6-Deoxoteasterone + [Reduced NADPH---hemoprotein reductase] + Oxygen <=> 3-Dehydro-6-deoxoteasterone + [Oxidized NADPH---hemoprotein reductase] + 2 H2O (R12965, EC 1.14.19.79). Catalysed by 3beta,22alpha-dihydroxysteroid 3-dehydrogenase: 133887162, 133900648, 133905199, 133906458.
* 6-Oxocampestanol <=> Cathasterone. 6-Oxocampestanol + Oxygen + NADPH <=> Cathasterone + NADP+ + H2O (R07430, EC 1.14.13.-). Catalysed by steroid 22S-hydroxylase: 133911973, 133916580.
* trans,trans-Farnesyl diphosphate <=> ditrans,polycis-Polyprenyl diphosphate. trans,trans-Farnesyl diphosphate + n Isopentenyl diphosphate <=> ditrans,polycis-Polyprenyl diphosphate + n Diphosphate (R05556, EC 2.5.1.87). Catalysed by ditrans,polycis-polyprenyl diphosphate synthase: 133892045, 133893477, 133911818, 133924860, 133926318, 133930793.
* trans,trans-Farnesyl diphosphate <=> beta-Farnesene. trans,trans-Farnesyl diphosphate <=> beta-Farnesene + Diphosphate (R08695, EC 4.2.3.47). Catalysed by acyclic sesquiterpene synthase: 133925609.
* trans,trans-Farnesyl diphosphate <=> S-Farnesyl protein. trans,trans-Farnesyl diphosphate + Protein-cysteine <=> S-Farnesyl protein + Diphosphate (R09844, EC 2.5.1.58). Catalysed by protein farnesyltransferase subunit beta: 133901455, 133908679, 133919979; protein farnesyltransferase/geranylgeranyltransferase type-1 subunit alpha: 133897141, 133902457.
* S-Farnesyl protein <=> Protein C-terminal S-farnesyl-L-cysteine. S-Farnesyl protein + H2O <=> Protein C-terminal S-farnesyl-L-cysteine + Peptide (R09845, EC 3.4.24.84). Catalysed by STE24 endopeptidase: 133919511, 133921538; intramembrane prenyl-peptidase: 133928744.
* Protein C-terminal S-farnesyl-L-cysteine <=> Protein C-terminal S-farnesyl-L-cysteine methyl ester. S-Adenosyl-L-methionine + Protein C-terminal S-farnesyl-L-cysteine <=> S-Adenosyl-L-homocysteine + Protein C-terminal S-farnesyl-L-cysteine methyl ester (R04496, EC 2.1.1.100). Catalysed by protein-S-isoprenylcysteine O-methyltransferase: 133903852, 133924911.
* Farnesylcysteine <=> 2-trans,6-trans-Farnesal. Farnesylcysteine + Oxygen + H2O <=> 2-trans,6-trans-Farnesal + L-Cysteine + Hydrogen peroxide (R09562, EC 1.8.3.5, 1.8.3.6). Catalysed by prenylcysteine oxidase / farnesylcysteine lyase: 133925349.
* Protein C-terminal S-farnesyl-L-cysteine <=> Protein C-terminal S-farnesyl-L-cysteine methyl ester. Protein C-terminal S-farnesyl-L-cysteine + Methanol <=> Protein C-terminal S-farnesyl-L-cysteine methyl ester + H2O (R09846, EC 3.1.1.-). Catalysed by prenylcysteine alpha-carboxyl methylesterase: 133884922, 133916723, 133927360.
* Lanosterol <=> 4,4-Dimethyl-5alpha-cholesta-8,14,24-trien-3beta-ol. Lanosterol + 6 Reduced ferredoxin + 6 H+ + 3 Oxygen <=> 4,4-Dimethyl-5alpha-cholesta-8,14,24-trien-3beta-ol + Formate + 6 Oxidized ferredoxin + 4 H2O (R12323, EC 1.14.15.36). Catalysed by sterol 14alpha-demethylase: 133886705, 133892008, 133900001, 133900429.
* Zymosterol <=> 5alpha-Cholest-8-en-3beta-ol. Zymosterol + NADPH + H+ <=> 5alpha-Cholest-8-en-3beta-ol + NADP+ (R07498, EC 1.3.1.72). Catalysed by Delta24-sterol reductase: 133927456, 133931188.
* Acyl-carrier protein + Malonyl-CoA <=> Malonyl-[acyl-carrier protein]. Malonyl-CoA + Acyl-carrier protein <=> CoA + Malonyl-[acyl-carrier protein] (R01626, EC 2.3.1.39). Catalysed by [acyl-carrier-protein] S-malonyltransferase: 133912297, 133916300.
* Acetyl-CoA + Oxaloacetate <=> Citrate. ATP + Citrate + CoA <=> ADP + Orthophosphate + Acetyl-CoA + Oxaloacetate (R00352, EC 2.3.3.8). Catalysed by ATP citrate (pro-S)-lyase: 133886880, 133900179, 133905100, 133905840, 133910812.
* Acetyl-CoA <=> Malonyl-CoA. ATP + Acetyl-CoA + HCO3- <=> ADP + Orthophosphate + Malonyl-CoA (R00742, EC 6.4.1.2). Catalysed by acetyl-CoA carboxylase / biotin carboxylase 1: 133888032, 133903324, 133906907, 133923954.
* Acetaldehyde <=> Acetate. Acetaldehyde + NAD+ + H2O <=> Acetate + NADH + H+ (R00710, EC 1.2.1.3). Catalysed by aldehyde dehydrogenase (NAD+): 133886236, 133890706, 133900844, 133919421, 133920449, 133921316, 133923597, 133926658, 133930464; aldehyde dehydrogenase family 7 member A1: 133901636.
* Acetate <=> Acetyl-CoA. ATP + Acetate + CoA <=> AMP + Diphosphate + Acetyl-CoA (R00235, EC 6.2.1.1). Catalysed by acetyl-CoA synthetase: 133888852, 133922061, 133924147; acetate/butyrate---CoA ligase: 133912337, 133912338, 133916263.
* Propanoyl-CoA + Acetyl-CoA <=> 2-Methylacetoacetyl-CoA. Propanoyl-CoA + Acetyl-CoA <=> CoA + 2-Methylacetoacetyl-CoA (R00927, EC 2.3.1.16). Catalysed by acetyl-CoA acyltransferase 1: 133903518, 133907409, 133920102, 133920919.
* cis-beta-D-Glucosyl-2-hydroxycinnamate <=> cis-2-Hydroxycinnamate. cis-beta-D-Glucosyl-2-hydroxycinnamate + H2O <=> cis-2-Hydroxycinnamate + D-Glucose (R04998, EC 3.2.1.21). Catalysed by beta-glucosidase: 133888229, 133893840, 133897032, 133897574, 133901223, 133901642, 133901643, 133902339, 133908980, 133909379, 133911894, 133914821, 133926502, 133926758, 133928766, 133931444; beta-glucosidase: 133908849, 133913310, 133913311, 133914118, 133915445, 133915446, 133928985; beta-glucosidase: 133889018, 133890408, 133893590, 133901891, 133905131, 133905983, 133913114, 133913116, 133915639, 133915640, 133924571.
* trans-Cinnamate <=> Cinnamoyl-CoA. ATP + trans-Cinnamate + CoA <=> AMP + Diphosphate + Cinnamoyl-CoA (R02255, EC 6.2.1.12). Catalysed by 4-coumarate--CoA ligase: 133883411, 133886704, 133889259, 133899341, 133899620, 133903838, 133906969, 133909393, 133912596, 133912784, 133916902, 133918475, 133921471, 133922563, 133927154.
* Cinnamoyl-CoA <=> p-Coumaroyl-CoA. Cinnamoyl-CoA + [Reduced NADPH---hemoprotein reductase] + Oxygen <=> p-Coumaroyl-CoA + [Oxidized NADPH---hemoprotein reductase] + H2O (R08815, EC 1.14.14.91). Catalysed by trans-cinnamate 4-monooxygenase: 133884488, 133918922, 133923336, 133928677.
* p-Coumaroyl-CoA <=> p-Coumaroyl quinic acid. p-Coumaroyl-CoA + Quinate <=> CoA + p-Coumaroyl quinic acid (R07432, EC 2.3.1.133). Catalysed by shikimate O-hydroxycinnamoyltransferase: 133887515, 133887516, 133895420, 133897437, 133899682, 133901347, 133901883, 133919985, 133926375, 133926376, 133930729, 133930730.
* p-Coumaroyl quinic acid <=> Chlorogenate. p-Coumaroyl quinic acid + [Reduced NADPH---hemoprotein reductase] + Oxygen <=> Chlorogenate + [Oxidized NADPH---hemoprotein reductase] + H2O (R04342, EC 1.14.14.96). Catalysed by 5-O-(4-coumaroyl)-D-quinate 3'-monooxygenase: 133885634, 133922660, 133929132.
* Caffeoyl-CoA <=> Chlorogenate. Caffeoyl-CoA + Quinate <=> CoA + Chlorogenate (R01945, EC 2.3.1.133). Catalysed by shikimate O-hydroxycinnamoyltransferase: 133887515, 133887516, 133895420, 133897437, 133899682, 133901347, 133901883, 133919985, 133926375, 133926376, 133930729, 133930730.
* Caffeoyl-CoA <=> Eriodictyol chalcone. Caffeoyl-CoA + 3 Malonyl-CoA <=> Eriodictyol chalcone + 4 CoA + 3 CO2 (R07988, EC 2.3.1.74). Catalysed by chalcone synthase: 133886745, 133900095, 133907041, 133907042.
* p-Coumaroyl-CoA <=> Bisdemethoxycurcumin. 2 p-Coumaroyl-CoA + Malonyl-CoA + H2O <=> 3 CoA + Bisdemethoxycurcumin + 2 CO2 (R10233, EC 2.3.1.211). Catalysed by bisdemethoxycurcumin synthase: 133886418, 133887198, 133887321, 133891273, 133923995, 133923997, 133925431.
* Very-long-chain acyl-CoA + Malonyl-CoA <=> Very-long-chain 3-oxoacyl-CoA. Very-long-chain acyl-CoA + Malonyl-CoA <=> Very-long-chain 3-oxoacyl-CoA + CO2 + CoA (R10825, EC 2.3.1.199). Catalysed by 3-ketoacyl-CoA synthase: 133883475, 133883855, 133884874, 133886097, 133887183, 133896707, 133896751, 133900357, 133901968, 133903815, 133903981, 133904080, 133906916, 133907581, 133908083, 133909941, 133910904, 133911080, 133911740, 133911925, 133912037, 133913350, 133916016, 133916528, 133916625, 133916783, 133916870, 133918600, 133919729, 133920068, 133920324, 133921308, 133925846, 133926636, 133926637, 133926957, 133929440, 133929457, 133930191, 133930490, 133930493.
* Malonyl-CoA <=> Dodecanoyl-[acyl-carrier protein]. Malonyl-CoA + Acetyl-CoA <=> Dodecanoyl-[acyl-carrier protein] (R11671). Catalysed by 3-oxoacyl-[acyl-carrier protein] reductase: 133888597, 133890915, 133890924, 133891699, 133891894, 133901869, 133904503, 133907450, 133907515, 133917750, 133922112, 133924062; enoyl-[acyl-carrier protein] reductase I: 133886867, 133900555, 133902185; [acyl-carrier-protein] S-malonyltransferase: 133912297, 133916300.
* 4-Hydroxybenzoate + all-trans-Nonaprenyl diphosphate <=> 3-Nonaprenyl-4-hydroxybenzoate. all-trans-Nonaprenyl diphosphate + 4-Hydroxybenzoate <=> Diphosphate + 3-Nonaprenyl-4-hydroxybenzoate (R07273, EC 2.5.1.39). Catalysed by 4-hydroxybenzoate polyprenyltransferase: 133920854.
* (9Z,12Z,15Z)-Octadecatrienoic acid <=> 9(S)-HPOT. (9Z,12Z,15Z)-Octadecatrienoic acid + Oxygen <=> 9(S)-HPOT (R07864, EC 1.13.11.12). Catalysed by lipoxygenase: 133885232, 133887957, 133895465, 133898950, 133911728, 133916771, 133918553, 133924305, 133927035, 133930326, 133930348.
* 9(S)-HPOT <=> 9,10-EOT. 9(S)-HPOT <=> 9,10-EOT + H2O (R07865, EC 4.2.1.92). Catalysed by hydroperoxide dehydratase: 133911946, 133913396, 133915336, 133916601, 133916602, 133917416.
* 3-Hexenal <=> 3-Hexenol. 3-Hexenal + NADH + H+ <=> 3-Hexenol + NAD+ (R10783, EC 1.1.1.1). Catalysed by alcohol dehydrogenase class-P: 133886260, 133886682, 133886684, 133900067, 133900068, 133907401, 133919388.
* Mandelonitrile <=> Hydrogen cyanide. Mandelonitrile <=> Hydrogen cyanide + Benzaldehyde (R01767, EC 4.1.2.10). Catalysed by (R)-mandelonitrile lyase: 133927763.
* L-Cysteine + Hydrogen cyanide <=> 3-Cyano-L-alanine. L-Cysteine + Hydrogen cyanide <=> Hydrogen sulfide + 3-Cyano-L-alanine (R03524, EC 4.4.1.9). Catalysed by L-3-cyanoalanine synthase/ cysteine synthase: 133923895.
* 3-Cyano-L-alanine <=> L-Aspartate. 3-Cyano-L-alanine + 2 H2O <=> L-Aspartate + Ammonia (R00486, EC 3.5.5.4). Catalysed by beta-cyano-L-alanine hydratase/nitrilase: 133919383, 133919384, 133921695, 133921696.
* L-Aspartate <=> Oxaloacetate. L-Aspartate + 2-Oxoglutarate <=> Oxaloacetate + L-Glutamate (R00355, EC 2.6.1.1). Catalysed by aspartate aminotransferase, chloroplastic: 133920003, 133921012; aspartate aminotransferase, cytoplasmic: 133908794, 133921292; aspartate aminotransferase, mitochondrial: 133918707.
* Oxaloacetate <=> Phosphoenolpyruvate. ATP + Oxaloacetate <=> ADP + Phosphoenolpyruvate + CO2 (R00341, EC 4.1.1.49). Catalysed by phosphoenolpyruvate carboxykinase (ATP): 133912082, 133916492.
